mergedModel (LewisLabUCSD/celegans_reconciliation): val,leu,ile degradation
Organism: Caenorhabditis elegans
52 reactions and 36 genes.

1. Isoleucine transaminase, EC 2.6.1.42
   2-Oxoglutarate + L-isoleucine => (S)-3-Methyl-2-oxopentanoate + L-glutamate  (cytosol)
   Genes: (bcat-1) or (Y44A6D.5)
   Note: Synonyms: none
proteins: K02A4.1, Y44A6D.5
citations:

2. OIVD3 c, EC 1.2.1, 1.2.1.25
   (S)-3-Methyl-2-oxopentanoate + CoA + NAD+ <=> CO2 + NADH + 2-Methylbutanoyl-CoA  (cytosol)
   Genes: (dbt-1 and madd-3 and dld-1) or (dbt-1 and bckd-1A and dld-1)
   Note: Synonyms: none
proteins: ZK669.4, MONOMER909-162, LLC1.3, MONOMER909-2525
citations:

3. 2-methylacyl-CoA dehydrogenase
   H+ + FAD + 2-Methylbutanoyl-CoA => FADH2 + tiglyl-CoA  (cytosol)
   Genes: (acds-10) or (acdh-8)
   Note: Synonyms: Branched-chain acyl-CoA dehydrogenase
proteins: K09H11.1, K05F1.3
citations:

4. Tiglyl-CoA hydratase
   H2O + tiglyl-CoA => (S)-3-Hydroxy-2-methylbutyryl-CoA  (cytosol)
   Genes: (ech-1.2) or (ech-7) or (ech-6) or (ech-5) or (ech-3) or (ech-1.1)
   Note: Synonyms: none
proteins: MONOMER909-4469, Y105E8A.4, T05G5.6, F56B3.5, F43H9.1, C29F3.1
citations:

5. (2S,3S)-3-hydroxy-2-methylbutanoyl-CoA:NAD+ oxidoreductase
   NAD+ + (S)-3-Hydroxy-2-methylbutyryl-CoA <=> H+ + NADH + 2-Methyl-3-acetoacetyl-CoA  (cytosol)
   Genes: (hacd-1) or (F54C8.1) or (ech-9) or (ech-8) or (B0272.3) or (ard-1)
   Note: Synonyms: none
proteins: R09B5.6, F54C8.1, F01G10.3, F01G10.2, B0272.3, F01G4.2
citations:

6. acetyl-CoA:propanoyl-CoA 2-C-acetyltransferase
   CoA + 2-Methyl-3-acetoacetyl-CoA <=> Acetyl-CoA + Propanoyl-CoA  (cytosol)
   Genes: acaa-2
   Note: Synonyms: none
proteins: F53A2.7
citations:

7. Hydroxymethylglutaryl-CoA lyase, EC 4.1.3.4
   Hydroxymethylglutaryl-CoA <=> Acetoacetate + Acetyl-CoA  (cytosol)
   Genes: Y71G12B.10
   Note: Synonyms: HMG-CoA lyase, 3-hydroxy-3-methylglutarate-CoA lyase
proteins: Y71G12B.10
citations:

8. succinyl-CoA:acetoacetate CoA-transferase
   Acetoacetate + Succinyl-CoA <=> Succinate + Acetoacetyl-CoA  (cytosol)
   Genes: C05C10.3
   Note: Synonyms: none
proteins: C05C10.3
citations:

9. 3-hydroxy-2-methylbutyryl-CoA dehydrogenase, EC 1.1.1.178, 1.1.1.35
   NAD+ + (S)-3-Hydroxy-2-methylbutyryl-CoA => H+ + NADH + 2-Methyl-3-acetoacetyl-CoA  (cytosol)
   Genes: ard-1
   Note: Synonyms: 2-methyl-3-hydroxybutyryl-CoA dehydrogenase
proteins: F01G4.2
citations:

10. Leucine transaminase, EC 2.6.1.42, 2.6.1.6, 2.6.1.67
   2-Oxoglutarate + L-leucine <=> 4-Methyl-2-oxopentanoate + L-glutamate  (cytosol)
   Genes: (bcat-1) or (Y44A6D.5)
   Note: Synonyms: none
proteins: K02A4.1, Y44A6D.5
citations:

11. branched-chain α-keto acid dehydrogenase complex (for 4-mehtyl-2-oxopentanoate)
   4-Methyl-2-oxopentanoate + CoA + NAD+ => CO2 + NADH + Isovaleryl-CoA  (cytosol)
   Genes: (dbt-1 and madd-3 and dld-1) or (dbt-1 and bckd-1A and dld-1)
   Note: Synonyms: none
proteins: ZK669.4, MONOMER909-162, LLC1.3, MONOMER909-2525
citations:

12. 3-Methylbutanoyl-CoA:(acceptor) 2,3-oxidoreductase
   H+ + FAD + Isovaleryl-CoA => FADH2 + 3-Methylbut-2-enoyl-CoA  (cytosol)
   Genes: ivd-1
   Note: Synonyms: none
proteins: C02B10.1
citations:

13. 3-Methylcrotonoyl-CoA:carbon-dioxide ligase (ADP-forming)
   Bicarbonate + ATP + 3-Methylbut-2-enoyl-CoA => Phosphate + 2 H+ + ADP + 3-Methylglutaconyl-CoA  (cytosol)
   Genes: mccc-1
   Note: Synonyms: none
proteins: F32B6.2
citations:

14. Methylglutaconyl-CoA hydratase, EC 4.2.1.18
   Hydroxymethylglutaryl-CoA <=> H2O + 3-Methylglutaconyl-CoA  (cytosol)
   Genes: ech-5
   Note: Synonyms: none
proteins: F56B3.5
citations:

15. 3-Hydroxyisopentyl-CoA hydro-lyase
   H2O + 3-Methylbut-2-enoyl-CoA => 3-hydroxyisovaleryl-CoA  (cytosol)
   Genes: (ech-7) or (ech-1.2) or (ech-6) or (ech-5) or (ech-3) or (ech-1.1)
   Note: Synonyms: none
proteins: Y105E8A.4, MONOMER909-4469, T05G5.6, F56B3.5, F43H9.1, C29F3.1
citations:

16. RXN909 34 c
   H+ + FAD + Isovaleryl-CoA => FADH2 + 3-Methylbut-2-enoyl-CoA  (cytosol)
   Genes: (acds-10) or (acdh-8)
   Note: Synonyms: none
proteins: K09H11.1, K05F1.3
citations:

17. Valine transaminase, EC 2.6.1.42, 2.6.1.6
   2-Oxoglutarate + L-valine <=> 3-Methyl-2-oxobutanoate + L-glutamate  (cytosol)
   Genes: (bcat-1) or (Y44A6D.5)
   Note: Synonyms: none
proteins: K02A4.1, Y44A6D.5
citations:

18. 2-oxoisovalerate dehydrogenase (acylating), EC 1.2.1.25
   3-Methyl-2-oxobutanoate + CoA + NAD+ <=> CO2 + NADH + Isobutyryl-CoA  (cytosol)
   Genes: (dbt-1 and madd-3 and dld-1) or (dbt-1 and bckd-1A and dld-1)
   Note: Synonyms: none
proteins: ZK669.4, MONOMER909-162, LLC1.3, MONOMER909-2525
citations:

19. RXN909 24 c
   H+ + FAD + Isobutyryl-CoA => FADH2 + 2-Methylprop-2-enoyl-CoA  (cytosol)
   Genes: (acds-10) or (acdh-8)
   Note: Synonyms: none
proteins: K09H11.1, K05F1.3
citations:

20. Methylacrylyl-CoA hydratase
   H2O + 2-Methylprop-2-enoyl-CoA <=> (S)-3-Hydroxyisobutyryl-CoA  (cytosol)
   Genes: (ech-7) or (ech-1.2) or (ech-6) or (ech-5) or (ech-3) or (ech-1.1)
   Note: Synonyms: none
proteins: Y105E8A.4, MONOMER909-4469, T05G5.6, F56B3.5, F43H9.1, C29F3.1
citations:

21. 3-hydroxyisobutyryl-CoA hydrolase
   H2O + (S)-3-Hydroxyisobutyryl-CoA <=> H+ + CoA + 3-Hydroxy-2-methylpropanoate  (nucleus)
   Genes: hach-1
   Note: Synonyms: none
proteins: MONOMER909-2960
citations:

22. Hydroxymethylglutaryl-CoA lyase, EC 4.1.3.4
   Hydroxymethylglutaryl-CoA <=> Acetoacetate + Acetyl-CoA  (mitochondrion)
   Genes: Y71G12B.10
   Note: Synonyms: HMG-CoA lyase, 3-hydroxy-3-methylglutarate-CoA lyase
proteins: Y71G12B.10
citations:

23. succinyl-CoA:acetoacetate CoA-transferase
   Acetoacetate + Succinyl-CoA <=> Succinate + Acetoacetyl-CoA  (mitochondrion)
   Genes: C05C10.3
   Note: Synonyms: none
proteins: C05C10.3
citations:

24. acetyl-CoA:propanoyl-CoA 2-C-acetyltransferase
   CoA + 2-Methyl-3-acetoacetyl-CoA <=> Acetyl-CoA + Propanoyl-CoA  (mitochondrion)
   Genes: (acaa-2) or (hadb-1)
   Note: Synonyms: none
proteins: F53A2.7, B0303.3
citations:

25. Methylglutaconyl-CoA hydratase, EC 4.2.1.18
   Hydroxymethylglutaryl-CoA <=> H2O + 3-Methylglutaconyl-CoA  (mitochondrion)
   Genes: ech-5
   Note: Synonyms: none
proteins: F56B3.5
citations:

26. 3-hydroxyisobutyrate dehydrogenase
   NAD+ + 3-Hydroxy-2-methylpropanoate => H+ + NADH + methylmalonate semialdehyde  (cytosol)
   Genes: (hacd-1) or (F54C8.1) or (ech-9) or (ech-8) or (B0272.3)
   Note: Synonyms: none
proteins: R09B5.6, F54C8.1, F01G10.3, F01G10.2, B0272.3
citations:

27. (S)-Methylmalonate semialdehyde:NAD+ oxidoreductase
   H2O + NAD+ + methylmalonate semialdehyde => methylmalonate + 2 H+ + NADH  (cytosol)
   Genes: (alh-2) or (alh-1)
   Note: Synonyms: none
proteins: K04F1.15, MONOMER909-2989
citations:

28. RXN909 29 c
   methylmalonate + H+ + CoA <=> H2O + (R)-methylmalonyl-CoA  (cytosol)
   Note: Synonyms: none
citations:

29. Methylacrylyl-CoA hydratase
   H2O + 2-Methylprop-2-enoyl-CoA <=> (S)-3-Hydroxyisobutyryl-CoA  (mitochondrion)
   Genes: (ech-7) or (ech-6) or (ech-5) or (ech-3) or (ech-1.1) or (ech-1.2)
   Note: Synonyms: none
proteins: Y105E8A.4, T05G5.6, F56B3.5, F43H9.1, C29F3.1
citations:

30. 3-hydroxyisobutyryl-CoA hydrolase
   H2O + (S)-3-Hydroxyisobutyryl-CoA <=> H+ + CoA + 3-Hydroxy-2-methylpropanoate  (mitochondrion)
   Genes: hach-1
   Note: Synonyms: none
proteins: MONOMER909-2960
citations:

31. 3-hydroxyisobutyrate dehydrogenase
   NAD+ + 3-Hydroxy-2-methylpropanoate <=> H+ + methylmalonate-semialdehyde + NADH  (mitochondrion)
   Genes: B0250.5
   Note: Synonyms: none
proteins: B0250.5
citations:

32. L-3-amino-isobutanoate:2-oxoglutarate aminotransferase
   L-glutamate + methylmalonate-semialdehyde => 2-Oxoglutarate + L-3-Amino-isobutanoate  (mitochondrion)
   Genes: gta-1
   Note: Synonyms: none
proteins: K04D7.3
citations:

33. Isoleucine transaminase, EC 2.6.1.42
   2-Oxoglutarate + L-isoleucine => (S)-3-Methyl-2-oxopentanoate + L-glutamate  (mitochondrion)
   Genes: (bcat-1) or (Y44A6D.5)
   Note: Synonyms: none
proteins: K02A4.1, Y44A6D.5
citations:

34. OIVD3 m, EC 1.2.1, 1.2.1.25
   (S)-3-Methyl-2-oxopentanoate + CoA + NAD+ <=> CO2 + NADH + 2-Methylbutanoyl-CoA  (mitochondrion)
   Genes: (dbt-1 and madd-3 and dld-1) or (dbt-1 and bckd-1A and dld-1)
   Note: Synonyms: none
proteins: ZK669.4, MONOMER909-162, LLC1.3, MONOMER909-2525
citations:

35. 2-methylacyl-CoA dehydrogenase
   H+ + FAD + 2-Methylbutanoyl-CoA => FADH2 + tiglyl-CoA  (mitochondrion)
   Genes: (acdh-7) or (acdh-10) or (acdh-8) or (acdh-3)
   Note: Synonyms: Branched-chain acyl-CoA dehydrogenase
proteins: T25G12.5, T08G2.3, K05F1.3, K06A5.6
citations:

36. Tiglyl-CoA hydratase
   H2O + tiglyl-CoA => (S)-3-Hydroxy-2-methylbutyryl-CoA  (mitochondrion)
   Genes: (ech-7) or (ech-6) or (ech-5) or (ech-3) or (ech-1.1) or (ech-1.2)
   Note: Synonyms: none
proteins: Y105E8A.4, T05G5.6, F56B3.5, F43H9.1, C29F3.1
citations:

37. (2S,3S)-3-hydroxy-2-methylbutanoyl-CoA:NAD+ oxidoreductase
   NAD+ + (S)-3-Hydroxy-2-methylbutyryl-CoA <=> H+ + NADH + 2-Methyl-3-acetoacetyl-CoA  (mitochondrion)
   Genes: ard-1 or (B0272.3 or F54C8.1 or ech-8 or ech-9 or hacd-1)
   Note: Synonyms: none
proteins: F54C8.1, F01G10.3, B0272.3, F01G4.2
citations:

38. 3-hydroxy-2-methylbutyryl-CoA dehydrogenase, EC 1.1.1.178, 1.1.1.35
   NAD+ + (S)-3-Hydroxy-2-methylbutyryl-CoA => H+ + NADH + 2-Methyl-3-acetoacetyl-CoA  (mitochondrion)
   Genes: ard-1 or (B0272.3 or F54C8.1 or ech-8 or ech-9 or hacd-1)
   Note: Synonyms: 2-methyl-3-hydroxybutyryl-CoA dehydrogenase
proteins: F01G4.2
citations:

39. Leucine transaminase, EC 2.6.1.42, 2.6.1.6, 2.6.1.67
   2-Oxoglutarate + L-leucine <=> 4-Methyl-2-oxopentanoate + L-glutamate  (mitochondrion)
   Genes: (bcat-1) or (Y44A6D.5)
   Note: Synonyms: none
proteins: K02A4.1, Y44A6D.5
citations:

40. branched-chain α-keto acid dehydrogenase complex (for 4-mehtyl-2-oxopentanoate)
   4-Methyl-2-oxopentanoate + CoA + NAD+ => CO2 + NADH + Isovaleryl-CoA  (mitochondrion)
   Genes: (dbt-1 and madd-3 and dld-1) or (dbt-1 and bckd-1A and dld-1)
   Note: Synonyms: none
proteins: ZK669.4, MONOMER909-162, LLC1.3, MONOMER909-2525
citations:

41. 3-Methylbutanoyl-CoA:(acceptor) 2,3-oxidoreductase
   H+ + FAD + Isovaleryl-CoA => FADH2 + 3-Methylbut-2-enoyl-CoA  (mitochondrion)
   Genes: ivd-1
   Note: Synonyms: none
proteins: C02B10.1
citations:

42. 3-Methylcrotonoyl-CoA:carbon-dioxide ligase (ADP-forming)
   Bicarbonate + ATP + 3-Methylbut-2-enoyl-CoA => Phosphate + 2 H+ + ADP + 3-Methylglutaconyl-CoA  (mitochondrion)
   Genes: mccc-1
   Note: Synonyms: none
proteins: F32B6.2
citations:

43. 3-Hydroxyisopentyl-CoA hydro-lyase
   H2O + 3-Methylbut-2-enoyl-CoA => 3-hydroxyisovaleryl-CoA  (mitochondrion)
   Genes: (ech-7) or (ech-6) or (ech-5) or (ech-3) or (ech-1.1)
   Note: Synonyms: none
proteins: Y105E8A.4, T05G5.6, F56B3.5, F43H9.1, C29F3.1
citations:

44. RXN909 34 m
   H+ + FAD + Isovaleryl-CoA => FADH2 + 3-Methylbut-2-enoyl-CoA  (mitochondrion)
   Genes: (acdh-7) or (acdh-10) or (acdh-8)
   Note: Synonyms: none
proteins: T25G12.5, T08G2.3, K05F1.3
citations:

45. Valine transaminase, EC 2.6.1.42, 2.6.1.6
   2-Oxoglutarate + L-valine <=> 3-Methyl-2-oxobutanoate + L-glutamate  (mitochondrion)
   Genes: (bcat-1) or (Y44A6D.5)
   Note: Synonyms: none
proteins: K02A4.1, Y44A6D.5
citations:

46. 2-oxoisovalerate dehydrogenase (acylating), EC 1.2.1.25
   3-Methyl-2-oxobutanoate + CoA + NAD+ <=> CO2 + NADH + Isobutyryl-CoA  (mitochondrion)
   Genes: (dbt-1 and madd-3 and dld-1) or (dbt-1 and bckd-1A and dld-1)
   Note: Synonyms: none
proteins: ZK669.4, MONOMER909-162, LLC1.3, MONOMER909-2525
citations:

47. isobutyryl-CoA dehydrogenase
   H+ + FAD + Isobutyryl-CoA => FADH2 + 2-Methylprop-2-enoyl-CoA  (mitochondrion)
   Genes: acdh-3
   Note: Synonyms: none
proteins: K06A5.6
citations:

48. RXN909 24 m
   H+ + FAD + Isobutyryl-CoA => FADH2 + 2-Methylprop-2-enoyl-CoA  (mitochondrion)
   Genes: (acdh-7) or (acdh-10) or (acdh-8)
   Note: Synonyms: none
proteins: T25G12.5, T08G2.3, K05F1.3
citations:

49. Methylmalonate-semialdehyde dehydrogenase (acylating)
   H2O + CoA + methylmalonate-semialdehyde + NAD+ => Bicarbonate + H+ + NADH + Propanoyl-CoA  (mitochondrion)
   Genes: alh-8
   Note: Synonyms: none
proteins: MONOMER909-3340
citations:

50. 3-hydroxyisobutyrate dehydrogenase
   NAD+ + 3-Hydroxy-2-methylpropanoate => H+ + NADH + methylmalonate semialdehyde  (mitochondrion)
   Genes: (F54C8.1) or (ech-9) or (B0272.3)
   Note: Synonyms: none
proteins: F54C8.1, F01G10.3, B0272.3
citations:

51. (S)-Methylmalonate semialdehyde:NAD+ oxidoreductase
   H2O + NAD+ + methylmalonate semialdehyde => methylmalonate + 2 H+ + NADH  (mitochondrion)
   Genes: (alh-9) or (alh-2) or (alh-1)
   Note: Synonyms: none
proteins: F01F1.6, K04F1.15, MONOMER909-2989
citations:

52. RXN909 29 m
   methylmalonate + H+ + CoA <=> H2O + (R)-methylmalonyl-CoA  (mitochondrion)
   Note: Synonyms: none
citations: